SRR9220057.asm1 (Gibbons-Lab/2021_microbiome_course_data): Glycerophospholipid metabolism
Organism: an organism or community that the file does not name
163 reactions and 30 genes.
The model file names no subsystems; reactions are grouped by the subsystem or pathway that their identifiers have in BiGG, VMH, KEGG or MetaCyc, so a group may be only a fragment of its pathway.

- 2-Acyl-sn-glycero-3-phosphoglycerol (n-C16:1) + Cis-hexadec-9-enoyl-[acyl-carrier protein] (n-C16:1) -> Acyl carrier protein + Phosphatidylglycerol (dihexadec-9-enoyl, n-C16:1) in the cytosol. 2 acyl acyl carrier protein glycerophospho glycerol acyltransferase  n C160, encoded by k141_2834_39.
- 2-Acyl-sn-glycero-3-phosphoethanolamine (n-C16:1) + Cis-hexadec-9-enoyl-[acyl-carrier protein] (n-C16:1) -> Acyl carrier protein + Phosphatidylethanolamine (dihexadec-9enoyl, n-C16:1) in the cytosol. 2 acyl acyl carrier protein glycerophospho glycerol acyltransferase  n C160, encoded by k141_2834_39.
- 2-Acyl-sn-glycero-3-phosphoethanolamine (n-C14:0) + ATP + Tetradecanoate (n-C14:0) -> AMP + Phosphatidylethanolamine (ditetradecanoyl, n-C14:0) + Diphosphate in the cytosol. 2-acyl-glycerophospho-ethanolamine acyltransferase (n-C14:0), encoded by k141_2834_38.
- 2-Acyl-sn-glycero-3-phosphoethanolamine (n-C16:0) + ATP + Hexadecanoate (n-C16:0) -> AMP + Phosphatidylethanolamine (dihexadecanoyl, n-C16:0) + Diphosphate in the cytosol. 2-acyl-glycerophospho-ethanolamine acyltransferase (n-C16:0) (EC 2.3.1.40), encoded by k141_2834_38.
- 2-Acyl-sn-glycero-3-phosphoethanolamine (n-C18:0) + ATP + Octadecanoate (n-C18:0) -> AMP + Phosphatidylethanolamine (dioctadecanoyl, n-C18:0) + Diphosphate in the cytosol. 2-acyl-glycerophospho-ethanolamine acyltransferase (n-C18:0) (EC 2.3.1.40), encoded by k141_2834_38.
- 2-Acyl-sn-glycero-3-phosphoethanolamine (n-C18:1) + ATP + Octadecenoate (n-C18:1) -> AMP + Phosphatidylethanolamine (dioctadec-11-enoyl, n-C18:1) + Diphosphate in the cytosol. 2-acyl-glycerophospho-ethanolamine acyltransferase (n-C18:1), encoded by k141_2834_38.
- 2-Acyl-sn-glycero-3-phosphoglycerol (n-C14:0) + ATP + Tetradecanoate (n-C14:0) -> AMP + Phosphatidylglycerol (ditetradecanoyl, n-C14:0) + Diphosphate in the cytosol. 2-acyl-glycerophospho-glycerol acyltransferase (n-C14:0), encoded by k141_2834_38.
- 2-Acyl-sn-glycero-3-phosphoglycerol (n-C16:0) + ATP + Hexadecanoate (n-C16:0) -> AMP + Phosphatidylglycerol (dihexadecanoyl, n-C16:0) + Diphosphate in the cytosol. 2-acyl-glycerophospho-glycerol acyltransferase (n-C16:0), encoded by k141_2834_38.
- 2 Phosphatidylglycerol (dihexadecanoyl, n-C16:0) <-> Cardiolipin (tetrahexadecanoyl, n-C16:0) + Glycerol in the cytosol. Cardiolipin synthase (n-C16:0), encoded by k141_2522_93 or k141_876_5.
- 2-Acyl-sn-glycero-3-phosphoglycerol (n-C18:0) + ATP + Octadecanoate (n-C18:0) -> AMP + Phosphatidylglycerol (dioctadecanoyl, n-C18:0) + Diphosphate in the cytosol. 2-acyl-glycerophospho-glycerol acyltransferase (n-C18:0), encoded by k141_2834_38.
- 2-Acyl-sn-glycero-3-phosphoglycerol (n-C18:1) + ATP + Octadecenoate (n-C18:1) -> AMP + Phosphatidylglycerol (dioctadec-11-enoyl, n-C18:1) + Diphosphate in the cytosol. 2-acyl-glycerophospho-glycerol acyltransferase (n-C18:1), encoded by k141_2834_38.
- Dodecanoyl-ACP (n-C12:0ACP) + H+ + Phosphate -> Acyl carrier protein + Dodecanoly-phosphate (n-C12:0) in the cytosol. Acyl-(acyl carrier protein):phosphate acyltransferase (C12:0), encoded by k141_2606_55 or (k141_2606_51 and k141_2606_55).
- Dodecanoly-phosphate (n-C12:0) + Glycerol 3-phosphate -> 1-dodecanoyl-sn-glycerol 3-phosphate + H+ + Phosphate in the cytosol. Acyl-phosphate:glycerol-3-phosphate acyltransferase (C12:0), encoded by k141_612_20.
- 1-dodecanoyl-sn-glycerol 3-phosphate + Dodecanoyl-ACP (n-C12:0ACP) -> Acyl carrier protein + 1,2-didodecanoyl-sn-glycerol 3-phosphate in the cytosol. 1-tetradecanoyl-sn-glycerol 3-phosphate O-acyltransferase (n-C12:0) (EC 2.3.1.51), encoded by k141_2653_2.
- CTP + H+ + 1,2-didodecanoyl-sn-glycerol 3-phosphate -> CDP-1,2-didodecanoylglycerol + Diphosphate in the cytosol. CDP-diacylglycerol synthetase (n-C12:0) (EC 2.7.7.41), encoded by k141_142_40 or k141_2666_3.
- CDP-1,2-didodecanoylglycerol + H2O -> CMP + 2 H+ + 1,2-didodecanoyl-sn-glycerol 3-phosphate in the cytosol. CDP-Diacylglycerol pyrophostatase (n-C12:0) (EC 3.6.1.26), encoded by k141_60_20.
- H2O + 1,2-didodecanoyl-sn-glycerol 3-phosphate -> 1,2-Diacyl-sn-glycerol (didodecanoyl, n-C12:0) + Phosphate in the cytosol. Phosphatidate phosphatase (n-C12:0), encoded by k141_2897_25.
- 1,2-Diacyl-sn-glycerol (didodecanoyl, n-C12:0) + ATP -> ADP + H+ + 1,2-didodecanoyl-sn-glycerol 3-phosphate in the cytosol. Diacylglycerol kinase (n-C12:0), encoded by k141_2674_18.
- CDP-1,2-didodecanoylglycerol + Glycerol 3-phosphate -> CMP + H+ + Phosphatidylglycerophosphate (didodecanoyl, n-C12:0) in the cytosol. Phosphatidylglycerol synthase (n-C12:0) (EC 2.7.8.5), encoded by k141_2540_1.
- H2O + Phosphatidylglycerophosphate (didodecanoyl, n-C12:0) -> Phosphatidylglycerol (didodecanoyl, n-C12:0) + Phosphate in the cytosol. Phosphatidylglycerol phosphate phosphatase (n-C14:0) (EC 3.1.3.27), encoded by k141_2897_25 or k141_333_29.
- CDP-1,2-didodecanoylglycerol + L-Serine -> CMP + H+ + Phosphatidylserine (didodecanoyl, n-C12:0) in the cytosol. Phosphatidylserine syntase (n-C12:0) (EC 2.7.8.8), encoded by k141_2350_1 or k141_2900_66.
- H+ + Phosphatidylserine (didodecanoyl, n-C12:0) -> CO2 + Phosphatidylethanolamine (didodecanoyl, n-C12:0) in the cytosol. Phosphatidylserine decarboxylase (n-C12:0) (EC 4.1.1.65), encoded by k141_1766_98.
- Dodecanoly-phosphate (n-C12:0) + H2O -> Dodecanoate (n-C12:0) + 2 H+ + Phosphate in the cytosol. Acylphosphatase (C12:0), encoded by k141_2606_158.
- 2-Acyl-sn-glycero-3-phosphoethanolamine (n-C12:0) + ATP + Dodecanoate (n-C12:0) -> AMP + Phosphatidylethanolamine (didodecanoyl, n-C12:0) + Diphosphate in the cytosol. 2-acyl-glycerophospho-ethanolamine acyltransferase (n-C12:0), encoded by k141_2834_38.
- 2-Acyl-sn-glycero-3-phosphoglycerol (n-C12:0) + ATP + Dodecanoate (n-C12:0) -> AMP + Phosphatidylglycerol (didodecanoyl, n-C12:0) + Diphosphate in the cytosol. 2-acyl-glycerophospho-glycerol acyltransferase (n-C12:0), encoded by k141_2834_38.
- H+ + Phosphate + Cis-tetradec-7-enoyl-[acyl-carrier protein] (n-C14:1) -> Acyl carrier protein + Tetradecanoyl-phosphate (n-C14:1) in the cytosol. Acyl-(acyl carrier protein):phosphate acyltransferase (C14:1), encoded by k141_2606_55 or (k141_2606_51 and k141_2606_55).
- Glycerol 3-phosphate + Tetradecanoyl-phosphate (n-C14:1) -> 1-tetradec-7-enoyl-sn-glycerol 3-phosphate + H+ + Phosphate in the cytosol. Acyl-phosphate:glycerol-3-phosphate acyltransferase (C14:1), encoded by k141_612_20.
- 1-tetradec-7-enoyl-sn-glycerol 3-phosphate + Cis-tetradec-7-enoyl-[acyl-carrier protein] (n-C14:1) -> Acyl carrier protein + 1,2-ditetradec-7-enoyl-sn-glycerol 3-phosphate in the cytosol. 1-tetradec-7-enoyl-sn-glycerol 3-phosphate O-acyltransferase (n-C14:1) (EC 2.3.1.51), encoded by k141_2653_2.
- CTP + H+ + 1,2-ditetradec-7-enoyl-sn-glycerol 3-phosphate -> CDP-1,2-ditetradec-7-enoylglycerol + Diphosphate in the cytosol. CDP-diacylglycerol synthetase (n-C14:1) (EC 2.7.7.41), encoded by k141_142_40 or k141_2666_3.
- CDP-1,2-ditetradec-7-enoylglycerol + H2O -> CMP + 2 H+ + 1,2-ditetradec-7-enoyl-sn-glycerol 3-phosphate in the cytosol. CDP-Diacylglycerol pyrophostatase (n-C14:1) (EC 3.6.1.26), encoded by k141_60_20.
- H2O + 1,2-ditetradec-7-enoyl-sn-glycerol 3-phosphate -> 1,2-Diacyl-sn-glycerol (ditetradec-7-enoyl, n-C14:1) + Phosphate in the cytosol. Phosphatidate phosphatase (n-C14:1), encoded by k141_2897_25.
- 1,2-Diacyl-sn-glycerol (ditetradec-7-enoyl, n-C14:1) + ATP -> ADP + H+ + 1,2-ditetradec-7-enoyl-sn-glycerol 3-phosphate in the cytosol. Diacylglycerol kinase (n-C14:1), encoded by k141_2674_18.
- CDP-1,2-ditetradec-7-enoylglycerol + Glycerol 3-phosphate -> CMP + H+ + Phosphatidylglycerophosphate (ditetradec-7-enoyl, n-C14:1) in the cytosol. Phosphatidylglycerol synthase (n-C14:1), encoded by k141_2540_1.
- H2O + Phosphatidylglycerophosphate (ditetradec-7-enoyl, n-C14:1) -> Phosphatidylglycerol (ditetradec-7-enoyl, n-C14:1) + Phosphate in the cytosol. Phosphatidylglycerol phosphate phosphatase (n-C14:1), encoded by k141_2897_25 or k141_333_29.
- CDP-1,2-ditetradec-7-enoylglycerol + L-Serine -> CMP + H+ + Phosphatidylserine (ditetradec-7-enoyl, n-C14:1) in the cytosol. Phosphatidylserine syntase (n-C14:1), encoded by k141_2350_1 or k141_2900_66.
- H+ + Phosphatidylserine (ditetradec-7-enoyl, n-C14:1) -> CO2 + Phosphatidylethanolamine (ditetradec-7-enoyl, n-C14:1) in the cytosol. Phosphatidylserine decarboxylase (n-C14:1), encoded by k141_1766_98.
- H2O + Tetradecanoyl-phosphate (n-C14:1) -> 2 H+ + Phosphate + Tetradecenoate (n-C14:1) in the cytosol. Acylphosphatase (C14:1), encoded by k141_2606_158.
- 2-Acyl-sn-glycero-3-phosphoethanolamine (n-C14:1) + ATP + Tetradecenoate (n-C14:1) -> AMP + Phosphatidylethanolamine (ditetradec-7-enoyl, n-C14:1) + Diphosphate in the cytosol. 2-acyl-glycerophospho-ethanolamine acyltransferase (n-C14:1), encoded by k141_2834_38.
- 2-Acyl-sn-glycero-3-phosphoglycerol (n-C14:1) + ATP + Tetradecenoate (n-C14:1) -> AMP + Phosphatidylglycerol (ditetradec-7-enoyl, n-C14:1) + Diphosphate in the cytosol. 2-acyl-glycerophospho-glycerol acyltransferase (n-C14:1), encoded by k141_2834_38.
- H+ + Cis-hexadec-9-enoyl-[acyl-carrier protein] (n-C16:1) + Phosphate -> Acyl carrier protein + Hexadecanoyl-phosphate (n-C16:1) in the cytosol. Acyl-(acyl carrier protein):phosphate acyltransferase (C16:1), encoded by k141_2606_55 or (k141_2606_51 and k141_2606_55).
- Glycerol 3-phosphate + Hexadecanoyl-phosphate (n-C16:1) -> 1-hexadec-9-enoyl-sn-glycerol 3-phosphate + H+ + Phosphate in the cytosol. Acyl-phosphate:glycerol-3-phosphate acyltransferase (C16:1), encoded by k141_612_20.
- 1-hexadec-9-enoyl-sn-glycerol 3-phosphate + Cis-hexadec-9-enoyl-[acyl-carrier protein] (n-C16:1) -> Acyl carrier protein + 1,2-dihexadec-9-enoyl-sn-glycerol 3-phosphate in the cytosol. 1-hexadec-7-enoyl-sn-glycerol 3-phosphate O-acyltransferase (n-C16:1) (EC 2.3.1.51), encoded by k141_2653_2.
- CTP + H+ + 1,2-dihexadec-9-enoyl-sn-glycerol 3-phosphate -> CDP-1,2-dihexadec-9-enoylglycerol + Diphosphate in the cytosol. CDP-diacylglycerol synthetase (n-C16:1) (EC 2.7.7.41), encoded by k141_142_40 or k141_2666_3.
- CDP-1,2-dihexadec-9-enoylglycerol + H2O -> CMP + 2 H+ + 1,2-dihexadec-9-enoyl-sn-glycerol 3-phosphate in the cytosol. CDP-Diacylglycerol pyrophostatase (n-C16:1) (EC 3.6.1.26), encoded by k141_60_20.
- H2O + 1,2-dihexadec-9-enoyl-sn-glycerol 3-phosphate -> 1,2-Diacyl-sn-glycerol (dihexadec-9-enoyl, n-C16:1) + Phosphate in the cytosol. Phosphatidate phosphatase (n-C16:1), encoded by k141_2897_25.
- 1,2-Diacyl-sn-glycerol (dihexadec-9-enoyl, n-C16:1) + ATP -> ADP + H+ + 1,2-dihexadec-9-enoyl-sn-glycerol 3-phosphate in the cytosol. Diacylglycerol kinase (n-C16:1), encoded by k141_2674_18.
- CDP-1,2-dihexadec-9-enoylglycerol + Glycerol 3-phosphate -> CMP + H+ + Phosphatidylglycerophosphate (dihexadec-9-enoyl, n-C16:1) in the cytosol. Phosphatidylglycerol synthase (n-C16:1) (EC 2.7.8.5), encoded by k141_2540_1.
- H2O + Phosphatidylglycerophosphate (dihexadec-9-enoyl, n-C16:1) -> Phosphatidylglycerol (dihexadec-9-enoyl, n-C16:1) + Phosphate in the cytosol. Phosphatidylglycerol phosphate phosphatase (n-C16:1) (EC 3.1.3.27), encoded by k141_2897_25 or k141_333_29.
- CDP-1,2-dihexadec-9-enoylglycerol + L-Serine -> CMP + H+ + Phosphatidylserine (dihexadec-9-enoyl, n-C16:1) in the cytosol. Phosphatidylserine syntase (n-C16:1) (EC 2.7.8.8), encoded by k141_2350_1 or k141_2900_66.
- H+ + Phosphatidylserine (dihexadec-9-enoyl, n-C16:1) -> CO2 + Phosphatidylethanolamine (dihexadec-9enoyl, n-C16:1) in the cytosol. Phosphatidylserine decarboxylase (n-C16:1) (EC 4.1.1.65), encoded by k141_1766_98.
- H2O + Hexadecanoyl-phosphate (n-C16:1) -> 2 H+ + Hexadecenoate (n-C16:1) + Phosphate in the cytosol. Acylphosphatase (C16:1), encoded by k141_2606_158.
- 2-Acyl-sn-glycero-3-phosphoethanolamine (n-C16:1) + ATP + Hexadecenoate (n-C16:1) -> AMP + Phosphatidylethanolamine (dihexadec-9enoyl, n-C16:1) + Diphosphate in the cytosol. 2-acyl-glycerophospho-ethanolamine acyltransferase (n-C16:1), encoded by k141_2834_38.
- 2-Acyl-sn-glycero-3-phosphoglycerol (n-C16:1) + ATP + Hexadecenoate (n-C16:1) -> AMP + Phosphatidylglycerol (dihexadec-9-enoyl, n-C16:1) + Diphosphate in the cytosol. 2-acyl-glycerophospho-glycerol acyltransferase (n-C16:1), encoded by k141_2834_38.
- Acetol cytosol + H+ + Nicotinamide adenine dinucleotide - reduced -> (R)-Propane-1,2-diol + Nicotinamide adenine dinucleotide in the cytosol. Aldose reductase (acetol), encoded by k141_60_51.
- Sn-Glycero-3-phosphocholine + H2O -> Choline + Glycerol 3-phosphate + H+ in the cytosol. Glycerophosphodiester phosphodiesterase (Glycerophosphocholine) (EC 3.1.4.2, 3.1.4.46), encoded by k141_1155_53 or k141_1856_107.
- Dodecanoyl-ACP (n-C12:0ACP) + Glycerol 3-phosphate -> 1-dodecanoyl-sn-glycerol 3-phosphate + Acyl carrier protein in the cytosol. Glycerol-3-phosphate acyltransferase (C12:0) (EC 2.3.1.15), encoded by k141_2606_55 or k141_2674_17 or (k141_2606_51 and k141_2674_17).
- Glycerol 3-phosphate + Cis-tetradec-7-enoyl-[acyl-carrier protein] (n-C14:1) -> 1-tetradec-7-enoyl-sn-glycerol 3-phosphate + Acyl carrier protein in the cytosol. Glycerol-3-phosphate acyltransferase (C14:1) (EC 2.3.1.15), encoded by k141_2674_17 or (k141_2606_51 and k141_2674_17).
- Glycerol 3-phosphate + Cis-hexadec-9-enoyl-[acyl-carrier protein] (n-C16:1) -> 1-hexadec-9-enoyl-sn-glycerol 3-phosphate + Acyl carrier protein in the cytosol. Glycerol-3-phosphate acyltransferase (C16:1) (EC 2.3.1.15), encoded by k141_2606_55 or k141_2674_17 or (k141_2606_51 and k141_2674_17).
- Dihydroxyacetone phosphate + H+ + Nicotinamide adenine dinucleotide - reduced <-> Glycerol 3-phosphate + Nicotinamide adenine dinucleotide in the cytosol. Glycerol 3 phosphate dehydrogenase  NAD (EC 1.1.1.8, 1.1.1.94), encoded by k141_3189_55.
- Glycerol 3-phosphate + Menaquinone 7 -> Dihydroxyacetone phosphate + Menaquinol 7 in the cytosol. Glycerol 3 phosphate dehydrogenase  menaquinone 7, encoded by k141_1856_83.
- CDP-1,2-ditetradecanoylglycerol + Glycerol 3-phosphate -> CMP + H+ + Phosphatidylglycerophosphate (ditetradecanoyl, n-C14:0) in the cytosol. Phosphatidylglycerol synthase (n-C14:0), encoded by k141_2540_1.
- H2O + Phosphatidylglycerophosphate (ditetradecanoyl, n-C14:0) -> Phosphatidylglycerol (ditetradecanoyl, n-C14:0) + Phosphate in the cytosol. Phosphatidylglycerol phosphate phosphatase (n-C14:0), encoded by k141_2897_25 or k141_333_29.
- CDP-1,2-dihexadecanoylglycerol + Glycerol 3-phosphate -> CMP + H+ + Phosphatidylglycerophosphate (dihexadecanoyl, n-C16:0) in the cytosol. Phosphatidylglycerol synthase (n-C16:0) (EC 2.7.8.5), encoded by k141_2540_1.
- H2O + Phosphatidylglycerophosphate (dihexadecanoyl, n-C16:0) -> Phosphatidylglycerol (dihexadecanoyl, n-C16:0) + Phosphate in the cytosol. Phosphatidylglycerol phosphate phosphatase (n-C16:0) (EC 3.1.3.27), encoded by k141_2897_25 or k141_333_29.
- CDP-1,2-dioctadecanoylglycerol + Glycerol 3-phosphate -> CMP + H+ + Phosphatidylglycerophosphate (dioctadecanoyl, n-C18:0) in the cytosol. Phosphatidylglycerol synthase (n-C18:0) (EC 2.7.8.5), encoded by k141_2540_1.
- H2O + Phosphatidylglycerophosphate (dioctadecanoyl, n-C18:0) -> Phosphatidylglycerol (dioctadecanoyl, n-C18:0) + Phosphate in the cytosol. Phosphatidylglycerol phosphate phosphatase (n-C18:0) (EC 3.1.3.27), encoded by k141_2897_25 or k141_333_29.
- CDP-1,2-dioctadec-11-enoylglycerol + Glycerol 3-phosphate -> CMP + H+ + Phosphatidylglycerophosphate (dioctadec-11-enoyl, n-C18:1) in the cytosol. Phosphatidylglycerol synthase (n-C18:1) (EC 2.7.8.5), encoded by k141_2540_1.
- H2O + Phosphatidylglycerophosphate (dioctadec-11-enoyl, n-C18:1) -> Phosphatidylglycerol (dioctadec-11-enoyl, n-C18:1) + Phosphate in the cytosol. Phosphatidylglycerol phosphate phosphatase (n-C18:1) (EC 3.1.3.27), encoded by k141_2897_25 or k141_333_29.
- Sn-Glycero-3-phosphocholine + H2O -> Choline + Glycerol 3-phosphate + H+ in the periplasm. Glycerophosphodiester phosphodiesterase (Glycerophosphocholine) (EC 3.1.4.2, 3.1.4.46), encoded by k141_1155_53.
- Glycerophosphoserine + H2O -> Glycerol 3-phosphate + H+ + L-Serine in the cytosol. Glycerophosphodiester phosphodiesterase (Glycerophosphoserine) (EC 3.1.4.46), encoded by k141_1155_53 or k141_1856_107.
- Glycerophosphoserine + H2O -> Glycerol 3-phosphate + H+ + L-Serine in the periplasm. Glycerophosphodiester phosphodiesterase (Glycerophosphoserine) (EC 3.1.4.46), encoded by k141_1155_53.
- Sn-Glycero-3-phospho-1-inositol + H2O -> Glycerol 3-phosphate + H+ + Myo-Inositol in the cytosol. Glycerophosphodiester phosphodiesterase (Glycerophosphoinositol) (EC 3.1.4.44), encoded by k141_1155_53 or k141_1856_107.
- Sn-Glycero-3-phospho-1-inositol + H2O -> Glycerol 3-phosphate + H+ + Myo-Inositol in the periplasm. Glycerophosphodiester phosphodiesterase (Glycerophosphoinositol) (EC 3.1.4.44), encoded by k141_1155_53.
- 2-dodecanoyl-sn-glycerol 3-phosphate + H2O -> Dodecanoate (n-C12:0) + Glycerol 3-phosphate + 2 H+ in the cytosol. Lysophospholipase L2 (2-acylglycerophosphotidate, n-C12:0) (EC 3.1.1.5), encoded by k141_589_57.
- 2-tetradec-7-enoyl-sn-glycerol 3-phosphate + H2O -> Glycerol 3-phosphate + 2 H+ + Tetradecenoate (n-C14:1) in the cytosol. Lysophospholipase L2 (2-acylglycerophosphotidate, n-C14:1) (EC 3.1.1.5), encoded by k141_589_57.
- 2-hexadec-9-enoyl-sn-glycerol 3-phosphate + H2O -> Glycerol 3-phosphate + 2 H+ + Hexadecenoate (n-C16:1) in the cytosol. Lysophospholipase L2 (2-acylglycerophosphotidate, n-C16:1), encoded by k141_589_57.
- 2-Acyl-sn-glycero-3-phosphoethanolamine (n-C12:0) + H2O -> Dodecanoate (n-C12:0) + Sn-Glycero-3-phosphoethanolamine + H+ in the cytosol. Lysophospholipase L2 (2-acylglycerophosphoethanolamine, n-C12:0), encoded by k141_589_57.
- Sn-Glycero-3-phosphoethanolamine + H2O -> Ethanolamine + Glycerol 3-phosphate + H+ in the cytosol. Glycerophosphodiester phosphodiesterase (Glycerophosphoethanolamine) (EC 3.1.4.2, 3.1.4.46), encoded by k141_1155_53 or k141_1856_107.
- 2-Acyl-sn-glycero-3-phosphoethanolamine (n-C14:1) + H2O -> Sn-Glycero-3-phosphoethanolamine + H+ + Tetradecenoate (n-C14:1) in the cytosol. Lysophospholipase L2 (2-acylglycerophosphoethanolamine, n-C14:1), encoded by k141_589_57.
- 2-Acyl-sn-glycero-3-phosphoethanolamine (n-C16:1) + H2O -> Sn-Glycero-3-phosphoethanolamine + H+ + Hexadecenoate (n-C16:1) in the cytosol. Lysophospholipase L2 (2-acylglycerophosphoethanolamine, n-C16:1), encoded by k141_589_57.
- 2-Acyl-sn-glycero-3-phosphoglycerol (n-C12:0) + H2O -> Dodecanoate (n-C12:0) + Glycerophosphoglycerol + H+ in the cytosol. Lysophospholipase L2 (2-acylglycerophosphoglycerol, n-C12:0), encoded by k141_589_57.
- Glycerophosphoglycerol + H2O -> Glycerol 3-phosphate + Glycerol + H+ in the cytosol. Glycerophosphodiester phosphodiesterase (Glycerophosphoglycerol) (EC 3.1.4.46), encoded by k141_1155_53 or k141_1856_107.
- 2-Acyl-sn-glycero-3-phosphoglycerol (n-C14:1) + H2O -> Glycerophosphoglycerol + H+ + Tetradecenoate (n-C14:1) in the cytosol. Lysophospholipase L2 (2-acylglycerophosphoglycerol, n-C14:1), encoded by k141_589_57.
- 2-Acyl-sn-glycero-3-phosphoglycerol (n-C16:1) + H2O -> Glycerophosphoglycerol + H+ + Hexadecenoate (n-C16:1) in the cytosol. Lysophospholipase L2 (2-acylglycerophosphoglycerol, n-C16:1), encoded by k141_589_57.
- H2O + Phosphatidylglycerophosphate (didodecanoyl, n-C12:0) -> Phosphatidylglycerol (didodecanoyl, n-C12:0) + Phosphate in the periplasm. Phosphatidylglycerol phosphate phosphatase (periplasm, n-C14:0) (EC 3.1.3.27), encoded by k141_2897_25 or k141_333_29.
- 2 Phosphatidylglycerol (didodecanoyl, n-C12:0) <-> Cardiolipin (tetradodecanoyl, n-C12:0) + Glycerol in the periplasm. Cardiolipin synthase (periplasmic, n-C12:0), encoded by k141_2522_93 or k141_2606_99 or k141_876_5.
- Cardiolipin (tetradodecanoyl, n-C12:0) + H2O -> H+ + 1,2-didodecanoyl-sn-glycerol 3-phosphate + Phosphatidylglycerol (didodecanoyl, n-C12:0) in the periplasm. Cardiolipin hydrolase (periplasm, n-C12:0), no gene assigned.
- H2O + 1,2-didodecanoyl-sn-glycerol 3-phosphate -> 2-dodecanoyl-sn-glycerol 3-phosphate + Dodecanoate (n-C12:0) in the periplasm. Phospholipase A1 (phosphatidate, n-C12:0) (periplasm) (EC 3.1.1.32), encoded by k141_589_53.
- H2O + 1,2-didodecanoyl-sn-glycerol 3-phosphate -> 1-dodecanoyl-sn-glycerol 3-phosphate + Dodecanoate (n-C12:0) + H+ in the periplasm. Phospholipase A2 (phosphatidate, n-C12:0) (periplasm) (EC 3.1.1.4), encoded by k141_589_53.
- 1-dodecanoyl-sn-glycerol 3-phosphate + H2O -> Dodecanoate (n-C12:0) + Glycerol 3-phosphate + H+ in the periplasm. Lysophospholipase L1 (2-acylglycerophosphotidate, n-C12:0) (periplasm) (EC 3.1.1.5), encoded by k141_2764_14.
- H2O + Phosphatidylglycerol (didodecanoyl, n-C12:0) -> 2-Acyl-sn-glycero-3-phosphoglycerol (n-C12:0) + Dodecanoate (n-C12:0) + H+ in the periplasm. Phospholipase A1 (phosphatidylglycerol, n-C12:0) (periplasm), encoded by k141_589_53.
- H2O + Phosphatidylglycerol (didodecanoyl, n-C12:0) -> 1-Acyl-sn-glycero-3-phosphoglycerol (n-C12:0) + Dodecanoate (n-C12:0) + H+ in the periplasm. Phospholipase A2 (phosphatidylglycerol, n-C12:0) (periplasm), encoded by k141_589_53.
- 1-Acyl-sn-glycero-3-phosphoglycerol (n-C12:0) + H2O -> Dodecanoate (n-C12:0) + Glycerophosphoglycerol + H+ in the periplasm. Lysophospholipase L1 (2-acylglycerophosphoglycerol, n-C12:0) (periplasm), encoded by k141_2764_14.
- Glycerophosphoglycerol + H2O -> Glycerol 3-phosphate + Glycerol + H+ in the periplasm. Glycerophosphodiester phosphodiesterase (Glycerophosphoglycerol) (EC 3.1.4.46), encoded by k141_1155_53.
- 2 Phosphatidylglycerol (ditetradecanoyl, n-C14:0) <-> Cardiolipin (tetratetradecanoyl, n-C14:0) + Glycerol in the periplasm. Cardiolipin synthase (periplasmic, n-C14:0), encoded by k141_2522_93 or k141_2606_99 or k141_876_5.
- Cardiolipin (tetratetradecanoyl, n-C14:0) + H2O -> H+ + 1,2-ditetradecanoyl-sn-glycerol 3-phosphate + Phosphatidylglycerol (ditetradecanoyl, n-C14:0) in the periplasm. Cardiolipin hydrolase (periplasm, n-C14:0), no gene assigned.
- H2O + 1,2-ditetradecanoyl-sn-glycerol 3-phosphate -> 1,2-Diacyl-sn-glycerol (ditetradecanoyl, n-C14:0) + Phosphate in the periplasm. Phosphatidate phosphatase (periplasmic, n-C14:0), encoded by k141_2897_25.
- H2O + Phosphatidylglycerol (ditetradecanoyl, n-C14:0) -> 2-Acyl-sn-glycero-3-phosphoglycerol (n-C14:0) + H+ + Tetradecanoate (n-C14:0) in the periplasm. Phospholipase A1 (phosphatidylglycerol, n-C14:0) (periplasm), encoded by k141_589_53.
- 2 Phosphatidylglycerol (ditetradec-7-enoyl, n-C14:1) <-> Cardiolipin (tetratetradec-7-enoyl, n-C14:1) + Glycerol in the periplasm. Cardiolipin synthase (periplasmic, n-C14:1), encoded by k141_2522_93 or k141_2606_99 or k141_876_5.
- Cardiolipin (tetratetradec-7-enoyl, n-C14:1) + H2O -> H+ + 1,2-ditetradec-7-enoyl-sn-glycerol 3-phosphate + Phosphatidylglycerol (ditetradec-7-enoyl, n-C14:1) in the periplasm. Cardiolipin hydrolase (periplasm, n-C14:1), no gene assigned.
- H2O + 1,2-ditetradec-7-enoyl-sn-glycerol 3-phosphate -> 2-tetradec-7-enoyl-sn-glycerol 3-phosphate + Tetradecenoate (n-C14:1) in the periplasm. Phospholipase A1 (phosphatidate, n-C14:1) (periplasm) (EC 3.1.1.32), encoded by k141_589_53.
- H2O + 1,2-ditetradec-7-enoyl-sn-glycerol 3-phosphate -> 1-tetradec-7-enoyl-sn-glycerol 3-phosphate + H+ + Tetradecenoate (n-C14:1) in the periplasm. Phospholipase A2 (phosphatidate, n-C14:1) (periplasm) (EC 3.1.1.4), encoded by k141_589_53.
- 1-tetradec-7-enoyl-sn-glycerol 3-phosphate + H2O -> Glycerol 3-phosphate + H+ + Tetradecenoate (n-C14:1) in the periplasm. Lysophospholipase L1 (2-acylglycerophosphotidate, n-C14:1) (periplasm) (EC 3.1.1.5), encoded by k141_2764_14.
- H2O + Phosphatidylglycerol (ditetradec-7-enoyl, n-C14:1) -> 2-Acyl-sn-glycero-3-phosphoglycerol (n-C14:1) + H+ + Tetradecenoate (n-C14:1) in the periplasm. Phospholipase A1 (phosphatidylglycerol, n-C14:1) (periplasm), encoded by k141_589_53.
- H2O + Phosphatidylglycerol (ditetradec-7-enoyl, n-C14:1) -> 1-Acyl-sn-glycero-3-phosphoglycerol (n-C14:1) + H+ + Tetradecenoate (n-C14:1) in the periplasm. Phospholipase A2 (phosphatidylglycerol, n-C14:1) (periplasm), encoded by k141_589_53.
- 1-Acyl-sn-glycero-3-phosphoglycerol (n-C14:1) + H2O -> Glycerophosphoglycerol + H+ + Tetradecenoate (n-C14:1) in the periplasm. Lysophospholipase L1 (2-acylglycerophosphoglycerol, n-C14:1) (periplasm), encoded by k141_2764_14.
- 2 Phosphatidylglycerol (dihexadecanoyl, n-C16:0) <-> Cardiolipin (tetrahexadecanoyl, n-C16:0) + Glycerol in the periplasm. Cardiolipin synthase (periplasmic, n-C16:0), encoded by k141_2522_93 or k141_2606_99 or k141_876_5.
- Cardiolipin (tetrahexadecanoyl, n-C16:0) + H2O -> H+ + 1,2-dihexadecanoyl-sn-glycerol 3-phosphate + Phosphatidylglycerol (dihexadecanoyl, n-C16:0) in the periplasm. Cardiolipin hydrolase (periplasm, n-C16:0), no gene assigned.
- H2O + 1,2-dihexadecanoyl-sn-glycerol 3-phosphate -> 1,2-Diacyl-sn-glycerol (dihexadecanoyl, n-C16:0) + Phosphate in the periplasm. Phosphatidate phosphatase (periplasmic, n-C16:0) (EC 3.1.3.4), encoded by k141_2897_25.
- H2O + Phosphatidylglycerol (dihexadecanoyl, n-C16:0) -> 2-Acyl-sn-glycero-3-phosphoglycerol (n-C16:0) + H+ + Hexadecanoate (n-C16:0) in the periplasm. Phospholipase A1 (phosphatidylglycerol, n-C16:0) (periplasm), encoded by k141_589_53.
- 2 Phosphatidylglycerol (dihexadec-9-enoyl, n-C16:1) <-> Cardiolipin (tetrahexadec-9-enoyl, n-C16:1) + Glycerol in the periplasm. Cardiolipin synthase (periplasmic, n-C16:1), encoded by k141_2522_93 or k141_2606_99 or k141_876_5.
- Cardiolipin (tetrahexadec-9-enoyl, n-C16:1) + H2O -> H+ + 1,2-dihexadec-9-enoyl-sn-glycerol 3-phosphate + Phosphatidylglycerol (dihexadec-9-enoyl, n-C16:1) in the periplasm. Cardiolipin hydrolase (periplasm, n-C16:1), no gene assigned.
- H2O + 1,2-dihexadec-9-enoyl-sn-glycerol 3-phosphate -> 2-hexadec-9-enoyl-sn-glycerol 3-phosphate + Hexadecenoate (n-C16:1) in the periplasm. Phospholipase A1 (phosphatidate, n-C16:1) (periplasm), encoded by k141_589_53.
- H2O + 1,2-dihexadec-9-enoyl-sn-glycerol 3-phosphate -> 1-hexadec-9-enoyl-sn-glycerol 3-phosphate + H+ + Hexadecenoate (n-C16:1) in the periplasm. Phospholipase A2 (phosphatidate, n-C16:1) (periplasm), encoded by k141_589_53.
- 1-hexadec-9-enoyl-sn-glycerol 3-phosphate + H2O -> Glycerol 3-phosphate + H+ + Hexadecenoate (n-C16:1) in the periplasm. Lysophospholipase L1 (2-acylglycerophosphotidate, n-C16:1) (periplasm), encoded by k141_2764_14.
- H2O + Phosphatidylglycerol (dihexadec-9-enoyl, n-C16:1) -> 2-Acyl-sn-glycero-3-phosphoglycerol (n-C16:1) + H+ + Hexadecenoate (n-C16:1) in the periplasm. Phospholipase A1 (phosphatidylglycerol, n-C16:1) (periplasm), encoded by k141_589_53.
- H2O + Phosphatidylglycerol (dihexadec-9-enoyl, n-C16:1) -> 1-Acyl-sn-glycero-3-phosphoglycerol (n-C16:1) + H+ + Hexadecenoate (n-C16:1) in the periplasm. Phospholipase A2 (phosphatidylglycerol, n-C16:1) (periplasm), encoded by k141_589_53.
- 1-Acyl-sn-glycero-3-phosphoglycerol (n-C16:1) + H2O -> Glycerophosphoglycerol + H+ + Hexadecenoate (n-C16:1) in the periplasm. Lysophospholipase L1 (2-acylglycerophosphoglycerol, n-C16:1) (periplasm), encoded by k141_2764_14.
- 2 Phosphatidylglycerol (dioctadecanoyl, n-C18:0) <-> Cardiolipin (tetraoctadecanoyl, n-C18:0) + Glycerol in the periplasm. Cardiolipin synthase (periplasmic, n-C18:0), encoded by k141_2522_93 or k141_2606_99 or k141_876_5.
- Cardiolipin (tetraoctadecanoyl, n-C18:0) + H2O -> H+ + 1,2-dioctadecanoyl-sn-glycerol 3-phosphate + Phosphatidylglycerol (dioctadecanoyl, n-C18:0) in the periplasm. Cardiolipin hydrolase (periplasm, n-C18:0), no gene assigned.
- H2O + 1,2-dioctadecanoyl-sn-glycerol 3-phosphate -> 1,2-Diacyl-sn-glycerol (dioctadecanoyl, n-C18:0) + Phosphate in the periplasm. Phosphatidate phosphatase (periplasmic, n-C18:0), encoded by k141_2897_25.
- H2O + Phosphatidylglycerol (dioctadecanoyl, n-C18:0) -> 2-Acyl-sn-glycero-3-phosphoglycerol (n-C18:0) + H+ + Octadecanoate (n-C18:0) in the periplasm. Phospholipase A1 (phosphatidylglycerol, n-C18:0) (periplasm), encoded by k141_589_53.
- 2 Phosphatidylglycerol (dioctadec-11-enoyl, n-C18:1) <-> Cardiolipin (tetraoctadec-11-enoyl, n-C18:1) + Glycerol in the periplasm. Cardiolipin synthase (periplasmic, n-C18:1), encoded by k141_2522_93 or k141_2606_99 or k141_876_5.
- Cardiolipin (tetraoctadec-11-enoyl, n-C18:1) + H2O -> H+ + 1,2-dioctadec-11-enoyl-sn-glycerol 3-phosphate + Phosphatidylglycerol (dioctadec-11-enoyl, n-C18:1) in the periplasm. Cardiolipin hydrolase (periplasm, n-C18:1), no gene assigned.
- H2O + 1,2-dioctadec-11-enoyl-sn-glycerol 3-phosphate -> 1,2-Diacyl-sn-glycerol (dioctadec-11-enoyl, n-C18:1) + Phosphate in the periplasm. Phosphatidate phosphatase (periplasmic, n-C18:1), encoded by k141_2897_25.
- H2O + Phosphatidylglycerol (dioctadec-11-enoyl, n-C18:1) -> 2-Acyl-sn-glycero-3-phosphoglycerol (n-C18:1) + H+ + Vaccenic acid in the periplasm. Phospholipase A1  phosphatidylglycerol  n C181   periplasm, no gene assigned.
- H2O + Phosphatidylglycerol (dioctadec-11-enoyl, n-C18:1) -> 2-Acyl-sn-glycero-3-phosphoglycerol (n-C18:1) + H+ + Octadecenoate (n-C18:1) in the periplasm. Phospholipase A1 (phosphatidylglycerol, n-C18:1) (periplasm), encoded by k141_589_53.
- H2O + Phosphatidylglycerophosphate (ditetradecanoyl, n-C14:0) -> Phosphatidylglycerol (ditetradecanoyl, n-C14:0) + Phosphate in the periplasm. Phosphatidylglycerol phosphate phosphatase (periplasm, n-C14:0), encoded by k141_2897_25 or k141_333_29.
- H2O + Phosphatidylglycerophosphate (ditetradec-7-enoyl, n-C14:1) -> Phosphatidylglycerol (ditetradec-7-enoyl, n-C14:1) + Phosphate in the periplasm. Phosphatidylglycerol phosphate phosphatase (periplasm, n-C14:1), encoded by k141_2897_25 or k141_333_29.
- H2O + Phosphatidylglycerophosphate (dihexadecanoyl, n-C16:0) -> Phosphatidylglycerol (dihexadecanoyl, n-C16:0) + Phosphate in the periplasm. Phosphatidylglycerol phosphate phosphatase (periplasm, n-C16:0) (EC 3.1.3.27), encoded by k141_2897_25 or k141_333_29.
- H2O + Phosphatidylglycerophosphate (dihexadec-9-enoyl, n-C16:1) -> Phosphatidylglycerol (dihexadec-9-enoyl, n-C16:1) + Phosphate in the periplasm. Phosphatidylglycerol phosphate phosphatase (periplasm, n-C16:1) (EC 3.1.3.27), encoded by k141_2897_25 or k141_333_29.
- H2O + Phosphatidylglycerophosphate (dioctadecanoyl, n-C18:0) -> Phosphatidylglycerol (dioctadecanoyl, n-C18:0) + Phosphate in the periplasm. Phosphatidylglycerol phosphate phosphatase (periplasm, n-C18:0) (EC 3.1.3.27), encoded by k141_2897_25 or k141_333_29.
- H2O + Phosphatidylglycerophosphate (dioctadec-11-enoyl, n-C18:1) -> Phosphatidylglycerol (dioctadec-11-enoyl, n-C18:1) + Phosphate in the periplasm. Phosphatidylglycerol phosphate phosphatase (periplasm, n-C18:1) (EC 3.1.3.27), encoded by k141_2897_25 or k141_333_29.
- H2O + Phosphatidylethanolamine (didodecanoyl, n-C12:0) -> 2-Acyl-sn-glycero-3-phosphoethanolamine (n-C12:0) + Dodecanoate (n-C12:0) + H+ in the periplasm. Phospholipase A1 (phosphatidylethanolamine, n-C12:0) (periplasm), encoded by k141_589_53.
- H2O + Phosphatidylethanolamine (ditetradecanoyl, n-C14:0) -> 2-Acyl-sn-glycero-3-phosphoethanolamine (n-C14:0) + H+ + Tetradecanoate (n-C14:0) in the periplasm. Phospholipase A1 (phosphatidylethanolamine, n-C14:0) (periplasm), encoded by k141_589_53.
- H2O + Phosphatidylethanolamine (ditetradec-7-enoyl, n-C14:1) -> 2-Acyl-sn-glycero-3-phosphoethanolamine (n-C14:1) + H+ + Tetradecenoate (n-C14:1) in the periplasm. Phospholipase A1 (phosphatidylethanolamine, n-C14:1) (periplasm), encoded by k141_589_53.
- H2O + Phosphatidylethanolamine (dihexadecanoyl, n-C16:0) -> 2-Acyl-sn-glycero-3-phosphoethanolamine (n-C16:0) + H+ + Hexadecanoate (n-C16:0) in the periplasm. Phospholipase A1 (phosphatidylethanolamine, n-C16:0) (periplasm) (EC 3.1.1.32), encoded by k141_589_53.
- H2O + Phosphatidylethanolamine (dihexadec-9enoyl, n-C16:1) -> 2-Acyl-sn-glycero-3-phosphoethanolamine (n-C16:1) + H+ + Hexadecenoate (n-C16:1) in the periplasm. Phospholipase A1 (phosphatidylethanolamine, n-C16:1) (periplasm), encoded by k141_589_53.
- H2O + Phosphatidylethanolamine (dioctadecanoyl, n-C18:0) -> 2-Acyl-sn-glycero-3-phosphoethanolamine (n-C18:0) + H+ + Octadecanoate (n-C18:0) in the periplasm. Phospholipase A1 (phosphatidylethanolamine, n-C18:0) (periplasm) (EC 3.1.1.32), encoded by k141_589_53.
- H2O + Phosphatidylethanolamine (dioctadec-11-enoyl, n-C18:1) -> 2-Acyl-sn-glycero-3-phosphoethanolamine (n-C18:1) + H+ + Octadecenoate (n-C18:1) in the periplasm. Phospholipase A1 (phosphatidylethanolamine, n-C18:1) (periplasm), encoded by k141_589_53.
- H2O + Phosphatidylethanolamine (didodecanoyl, n-C12:0) -> 1-Acyl-sn-glycero-3-phosphoethanolamine (n-C12:0) + Dodecanoate (n-C12:0) + H+ in the periplasm. Phospholipase A2 (phosphatidylethanolamine, n-C12:0) (periplasm), encoded by k141_589_53.
- 1-Acyl-sn-glycero-3-phosphoethanolamine (n-C12:0) + H2O -> Dodecanoate (n-C12:0) + Sn-Glycero-3-phosphoethanolamine + H+ in the periplasm. Lysophospholipase L1 (2-acylglycerophosphoethanolamine, n-C12:0) (periplasm), encoded by k141_2764_14.
- Sn-Glycero-3-phosphoethanolamine + H2O -> Ethanolamine + Glycerol 3-phosphate + H+ in the periplasm. Glycerophosphodiester phosphodiesterase (Glycerophosphoethanolamine) (EC 3.1.4.2, 3.1.4.46), encoded by k141_1155_53.
- H2O + Phosphatidylethanolamine (ditetradec-7-enoyl, n-C14:1) -> 1-Acyl-sn-glycero-3-phosphoethanolamine (n-C14:1) + H+ + Tetradecenoate (n-C14:1) in the periplasm. Phospholipase A2 (phosphatidylethanolamine, n-C14:1) (periplasm), encoded by k141_589_53.
- 1-Acyl-sn-glycero-3-phosphoethanolamine (n-C14:1) + H2O -> Sn-Glycero-3-phosphoethanolamine + H+ + Tetradecenoate (n-C14:1) in the periplasm. Lysophospholipase L1 (2-acylglycerophosphoethanolamine, n-C14:1) (periplasm), encoded by k141_2764_14.
- H2O + Phosphatidylethanolamine (dihexadec-9enoyl, n-C16:1) -> 1-Acyl-sn-glycero-3-phosphoethanolamine (n-C16:1) + H+ + Hexadecenoate (n-C16:1) in the periplasm. Phospholipase A2 (phosphatidylethanolamine, n-C16:1) (periplasm), encoded by k141_589_53.
- 1-Acyl-sn-glycero-3-phosphoethanolamine (n-C16:1) + H2O -> Sn-Glycero-3-phosphoethanolamine + H+ + Hexadecenoate (n-C16:1) in the periplasm. Lysophospholipase L1 (2-acylglycerophosphoethanolamine, n-C16:1) (periplasm), encoded by k141_2764_14.
- CDP-1,2-ditetradecanoylglycerol + H2O -> CMP + 2 H+ + 1,2-ditetradecanoyl-sn-glycerol 3-phosphate in the cytosol. CDP-Diacylglycerol pyrophostatase (n-C14:0) (EC 3.6.1.26), encoded by k141_60_20.
- CTP + H+ + 1,2-ditetradecanoyl-sn-glycerol 3-phosphate -> CDP-1,2-ditetradecanoylglycerol + Diphosphate in the cytosol. CDP-diacylglycerol synthetase (n-C14:0) (EC 2.7.7.41), encoded by k141_142_40 or k141_2666_3.
- H2O + 1,2-ditetradecanoyl-sn-glycerol 3-phosphate -> 1,2-Diacyl-sn-glycerol (ditetradecanoyl, n-C14:0) + Phosphate in the cytosol. Phosphatidate phosphatase (n-C14:0), encoded by k141_2897_25.
- 1,2-Diacyl-sn-glycerol (ditetradecanoyl, n-C14:0) + ATP -> ADP + H+ + 1,2-ditetradecanoyl-sn-glycerol 3-phosphate in the cytosol. Diacylglycerol kinase (n-C14:0), encoded by k141_2674_18.
- CDP-1,2-dihexadecanoylglycerol + H2O -> CMP + 2 H+ + 1,2-dihexadecanoyl-sn-glycerol 3-phosphate in the cytosol. CDP-Diacylglycerol pyrophostatase (n-C16:0) (EC 3.6.1.26), encoded by k141_60_20.
- CTP + H+ + 1,2-dihexadecanoyl-sn-glycerol 3-phosphate -> CDP-1,2-dihexadecanoylglycerol + Diphosphate in the cytosol. CDP-diacylglycerol synthetase (n-C16:0) (EC 2.7.7.41), encoded by k141_142_40 or k141_2666_3.
- H2O + 1,2-dihexadecanoyl-sn-glycerol 3-phosphate -> 1,2-Diacyl-sn-glycerol (dihexadecanoyl, n-C16:0) + Phosphate in the cytosol. Phosphatidate phosphatase (n-C16:0) (EC 3.1.3.4), encoded by k141_2897_25.
- 1,2-Diacyl-sn-glycerol (dihexadecanoyl, n-C16:0) + ATP -> ADP + H+ + 1,2-dihexadecanoyl-sn-glycerol 3-phosphate in the cytosol. Diacylglycerol kinase (n-C16:0) (EC 2.7.1.107), encoded by k141_2230_5 or k141_2674_18.
- CDP-1,2-dioctadecanoylglycerol + H2O -> CMP + 2 H+ + 1,2-dioctadecanoyl-sn-glycerol 3-phosphate in the cytosol. CDP-Diacylglycerol pyrophostatase (n-C18:0) (EC 3.6.1.26), encoded by k141_60_20.
- CTP + H+ + 1,2-dioctadecanoyl-sn-glycerol 3-phosphate -> CDP-1,2-dioctadecanoylglycerol + Diphosphate in the cytosol. CDP-diacylglycerol synthetase (n-C18:0) (EC 2.7.7.41), encoded by k141_142_40 or k141_2666_3.
- H2O + 1,2-dioctadecanoyl-sn-glycerol 3-phosphate -> 1,2-Diacyl-sn-glycerol (dioctadecanoyl, n-C18:0) + Phosphate in the cytosol. Phosphatidate phosphatase (n-C18:0), encoded by k141_2897_25.
- 1,2-Diacyl-sn-glycerol (dioctadecanoyl, n-C18:0) + ATP -> ADP + H+ + 1,2-dioctadecanoyl-sn-glycerol 3-phosphate in the cytosol. Diacylglycerol kinase (n-C18:0), encoded by k141_2674_18.
- CDP-1,2-dioctadec-11-enoylglycerol + H2O -> CMP + 2 H+ + 1,2-dioctadec-11-enoyl-sn-glycerol 3-phosphate in the cytosol. CDP-Diacylglycerol pyrophostatase (n-C18:1) (EC 3.6.1.26), encoded by k141_60_20.
- CTP + H+ + 1,2-dioctadec-11-enoyl-sn-glycerol 3-phosphate -> CDP-1,2-dioctadec-11-enoylglycerol + Diphosphate in the cytosol. CDP-diacylglycerol synthetase (n-C18:1) (EC 2.7.7.41), encoded by k141_142_40 or k141_2666_3.
- H2O + 1,2-dioctadec-11-enoyl-sn-glycerol 3-phosphate -> 1,2-Diacyl-sn-glycerol (dioctadec-11-enoyl, n-C18:1) + Phosphate in the cytosol. Phosphatidate phosphatase (n-C18:1), encoded by k141_2897_25.
- 1,2-Diacyl-sn-glycerol (dioctadec-11-enoyl, n-C18:1) + ATP -> ADP + H+ + 1,2-dioctadec-11-enoyl-sn-glycerol 3-phosphate in the cytosol. Diacylglycerol kinase (n-C18:1), encoded by k141_2674_18.

Genes: k141_2834_39, k141_2834_38, k141_2606_55, k141_2606_51, k141_2653_2, k141_60_51, k141_612_20, k141_2606_158, k141_60_20, k141_2522_93, k141_2606_99, k141_876_5, k141_2674_18, k141_2230_5, k141_142_40, k141_2666_3, k141_2674_17, k141_3189_55, k141_1856_83, k141_1155_53, k141_1856_107, k141_2764_14, k141_589_57, k141_2897_25, k141_333_29, k141_2540_1, k141_589_53, k141_1766_98, k141_2350_1, k141_2900_66